KBase model GCF_000186265.1: Reactions with no subsystem (part 1 of 2)
Organism: Cellulophaga algicola DSM 14237
212 reactions and 189 genes.

reaction | equation | compartment | EC | gene rule | PMID
FACOAL160(ISO) | ATP + CoA + fa6 => PPi + AMP + fa6coa | cytosol | 6.2.1.3 | CELAL_RS00530 | -
isohexadecanoyl-1-acylglycerol-3-phosphate O-acyltransferase | fa6coa + 1-isohexadecanoyl-sn-glycerol 3-phosphate => CoA + H+ + 1,2-diisohexadecanoyl-sn-glycerol 3-phosphate | cytosol | 2.3.1.51 | CELAL_RS07565 and CELAL_RS08545 | -
isohexadecanoyl-phosphatidate cytidylyltransferase | CTP + 1,2-diisohexadecanoyl-sn-glycerol 3-phosphate <=> PPi + H+ + CDP-1,2-diisohexadecanoylglycerol | cytosol | 2.7.7.41 | CELAL_RS18995 and CELAL_RS11535 | -
isohexadecanoyl-CDPdiacylglycerol-serine O-phosphatidyltransferase | L-Serine + CDP-1,2-diisohexadecanoylglycerol => CMP + 2 H+ + Diisohexadecanoylphosphatidylserine | cytosol | 2.7.8.8 | CELAL_RS13315 | -
isohexadecanoyl-phosphatidylserine decarboxylase | 2 H+ + Diisohexadecanoylphosphatidylserine <=> CO2 + Diisohexadecanoylphosphatidylethanolamine | cytosol | 4.1.1.65 | CELAL_RS11530 | -
isohexadecanoyl-CDPdiacylglycerol:sn-glycerol-3-phosphate 3-phosphatidyltransferase | Glycerol-3-phosphate + CDP-1,2-diisohexadecanoylglycerol <=> CMP + Diisohexadecanoylphosphatidylglycerophosphate | cytosol | 2.7.8.5 | CELAL_RS19000 | -
isohexadecanoyl-Diacylglycerol kinase | ATP + 1,2-Diisohexadecanoyl-sn-glycerol <=> ADP + 1,2-diisohexadecanoyl-sn-glycerol 3-phosphate | cytosol | 2.7.1.107 | CELAL_RS18055 | -
14-methyl-pentadecanoyl-ACP:[acyl-carrier-protein] transferase | CoA + 2 H+ + 14-methyl-pentadecanoyl-ACP <=> fa6coa + ACP | cytosol | 2.3.1.0 | CELAL_RS10450 | -
[Acyl-carrier-protein] acetyltransferase | CoA + Myristoyl-ACP <=> Myristoyl-CoA + ACP | cytosol | - | CELAL_RS10450 | -
myristoyl-1-acylglycerol-3-phosphate O-acyltransferase | H+ + Myristoyl-CoA + 1-tetradecanoyl-sn-glycerol 3-phosphate => CoA + 1,2-ditetradecanoyl-sn-glycerol 3-phosphate | cytosol | 2.3.1.51 | CELAL_RS07565 and CELAL_RS08545 | -
stearyl-ACP:[acyl-carrier-protein] transferase | CoA + H+ + Octodecanoyl-ACP <=> strcoa + ACP | cytosol | 2.3.1.3 | CELAL_RS10450 | -
stearoyl-1-acylglycerol-3-phosphate O-acyltransferase | H+ + strcoa + 1-octadecanoyl-sn-glycerol 3-phosphate => CoA + 1,2-dioctadecanoyl-sn-glycerol 3-phosphate | cytosol | 2.3.1.51 | CELAL_RS07565 and CELAL_RS08545 | -
13-methyl-tetra-decanoyl-ACP:[acyl-carrier-protein] transferase | CoA + 2 H+ + 13-methyl-tetra-decanoyl-ACP <=> fa3coa + ACP | cytosol | 2.3.1.0 | CELAL_RS10450 | -
isopentadecanoyl-1-acylglycerol-3-phosphate O-acyltransferase | fa3coa + 1-isopentadecanoyl-sn-glycerol 3-phosphate => CoA + H+ + 1,2-diisopentadecanoyl-sn-glycerol 3-phosphate | cytosol | 2.3.1.51 | CELAL_RS07565 and CELAL_RS08545 | -
isopentadecanoyl-Diacylglycerol kinase | ATP + 1,2-Diisopentadecanoyl-sn-glycerol <=> ADP + 1,2-diisopentadecanoyl-sn-glycerol 3-phosphate | cytosol | 2.7.1.107 | CELAL_RS18055 | -
isopentadecanoyl-phosphatidate cytidylyltransferase | CTP + 1,2-diisopentadecanoyl-sn-glycerol 3-phosphate <=> PPi + H+ + CDP-1,2-diisopentadecanoylglycerol | cytosol | 2.7.7.41 | CELAL_RS18995 and CELAL_RS11535 | -
isopentadecanoyl-CDPdiacylglycerol:sn-glycerol-3-phosphate 3-phosphatidyltransferase | Glycerol-3-phosphate + CDP-1,2-diisopentadecanoylglycerol <=> CMP + Diisopentadecanoylphosphatidylglycerophosphate | cytosol | 2.7.8.5 | CELAL_RS19000 | -
isopentadecanoyl-CDPdiacylglycerol-serine O-phosphatidyltransferase | L-Serine + CDP-1,2-diisopentadecanoylglycerol => CMP + 2 H+ + Diisopentadecanoylphosphatidylserine | cytosol | 2.7.8.8 | CELAL_RS13315 | -
isopentadecanoyl-phosphatidylserine decarboxylase | 2 H+ + Diisopentadecanoylphosphatidylserine <=> CO2 + Diisopentadecanoylphosphatidylethanolamine | cytosol | 4.1.1.65 | CELAL_RS11530 | -
2-methylbutanoyl-CoA:[acyl-carrier-protein] transferase | 2-Methylbutyryl-CoA + ACP <=> CoA + H+ + 2-methylbutyryl-ACP | cytosol | 2.3.1.0 | CELAL_RS10450 | -
4-methyl-3-oxo-hexanoyl-ACP:malonyl-[acyl-carrier-protein] C-acyltransferase (decarboxylating) | Malonyl-acyl-carrierprotein- + 2-methylbutyryl-ACP => CO2 + ACP + 4-methyl-3-oxo-hexanoyl-ACP | cytosol | 2.3.1.0 | CELAL_RS06650 and CELAL_RS15010 and CELAL_RS03580 and CELAL_RS12010 and CELAL_RS06340 and CELAL_RS05460 | -
2-methylpropionyl-CoA:[acyl-carrier-protein] transferase | Isobutyryl-CoA + ACP <=> CoA + H+ + isobutyryl-ACP | cytosol | 2.3.1.0 | CELAL_RS10450 | -
2-methylpropionyl-ACP:malonyl-[acyl-carrier-protein] C-acyltransferase (decarboxylating) | Malonyl-acyl-carrierprotein- + isobutyryl-ACP => CO2 + ACP + 4-methyl-3-oxo-pentanoyl-ACP | cytosol | 2.3.1.0 | CELAL_RS06650 and CELAL_RS15010 and CELAL_RS03580 and CELAL_RS12010 and CELAL_RS06340 and CELAL_RS05460 | -
14-methyl-hexa-decanoyl-ACP:[acyl-carrier-protein] transferase | CoA + 2 H+ + 14-methyl-hexa-decanoyl-ACP <=> fa12coa + ACP | cytosol | 2.3.1.0 | CELAL_RS10450 | -
anteisoheptadecanoyl-1-acylglycerol-3-phosphate O-acyltransferase | fa12coa + 1-anteisoheptadecanoyl-sn-glycerol 3-phosphate => CoA + H+ + 1,2-dianteisoheptadecanoyl-sn-glycerol 3-phosphate | cytosol | 2.3.1.51 | CELAL_RS07565 and CELAL_RS08545 | -
anteisoheptadecanoyl-Diacylglycerol kinase | ATP + 1,2-Dianteisoheptadecanoyl-sn-glycerol <=> ADP + 1,2-dianteisoheptadecanoyl-sn-glycerol 3-phosphate | cytosol | 2.7.1.107 | CELAL_RS18055 | -
anteisoheptadecanoyl-phosphatidate cytidylyltransferase | CTP + 1,2-dianteisoheptadecanoyl-sn-glycerol 3-phosphate <=> PPi + H+ + CDP-1,2-dianteisoheptadecanoylglycerol | cytosol | 2.7.7.41 | CELAL_RS18995 and CELAL_RS11535 | -
anteisoheptadecanoyl-CDPdiacylglycerol-serine O-phosphatidyltransferase | L-Serine + CDP-1,2-dianteisoheptadecanoylglycerol => CMP + 2 H+ + Dianteisoheptadecanoylphosphatidylserine | cytosol | 2.7.8.8 | CELAL_RS13315 | -
anteisoheptadecanoyl-phosphatidylserine decarboxylase | 2 H+ + Dianteisoheptadecanoylphosphatidylserine <=> CO2 + Dianteisoheptadecanoylphosphatidylethanolamine | cytosol | 4.1.1.65 | CELAL_RS11530 | -
GramNegativeBiomass auto biomass | 35.5403 H2O + 40.1102 ATP + 0.00309647 NAD + 0.00309647 NADP + 0.00309647 CoA + 0.00309647 FAD + 0.00309647 Pyridoxal phosphate + 0.00309647 S-Adenosyl-L-methionine + 0.219088 L-Glutamate + 0.00309647 Heme + 0.00309647 Mn2+ + 0.50987 Glycine + 0.00309647 Zn2+ + 0.427934 L-Alanine + 0.135407 GTP + 0.285438 L-Lysine + 0.200831 L-Aspartate + 0.00309647 GSH + 0.00309647 Sulfate + 0.246697 L-Arginine + 0.0841036 CTP + 0.219088 L-Glutamine + 0.179456 L-Serine + 0.00309647 TPP + 0.00309647 Cu2+ + 0.127801 L-Methionine + 0.0908319 UTP + 0.00309647 Ca2+ + 0.0472019 L-Tryptophan + 0.154519 L-Phenylalanine + 0.120677 L-Tyrosine + 0.0761465 L-Cysteine + 0.00309647 Tetrahydrofolate + 0.00309647 Cl- + 0.375389 L-Leucine + 0.0212149 dATP + 0.00309647 Putrescine + 0.0792636 L-Histidine + 0.184355 L-Proline + 0.200831 L-Asparagine + 0.00309647 Co2+ + 0.352233 L-Valine + 0.211073 L-Threonine + 0.00309647 Calomide + 0.00309647 10-Formyltetrahydrofolate + 0.00309647 K+ + 0.00309647 Riboflavin + 0.0108318 dGTP + 0.00309647 Mg + 0.00309647 Spermidine + 0.241799 L-Isoleucine + 0.00309647 5-Methyltetrahydrofolate + 0.0108318 dCTP + 0.0212149 TTP + 0.00309647 Siroheme + 0.0250106 Bactoprenyl diphosphate + 0.00309647 Fe2+ + 0.00309647 fe3 + 0.00309647 ACP + 0.00309647 2-Demethylmenaquinone 8 + 0.0250106 core oligosaccharide lipid A + 0.00309647 Menaquinone 8 + 0.010648 phosphatidylethanolamine dioctadecanoyl + 0.010648 Phosphatidylglycerol dioctadecanoyl + 0.00309647 Ubiquinone-8 + 0.0250106 Peptidoglycan polymer (n subunits) + 0.010648 Diisoheptadecanoylphosphatidylethanolamine + 0.010648 Dianteisoheptadecanoylphosphatidylethanolamine + 0.010648 Diisoheptadecanoylphosphatidylglycerol + 0.010648 Dianteisoheptadecanoylphosphatidylglycerol + 0.010648 Stearoylcardiolipin (B. subtilis) + 0.010648 Isoheptadecanoylcardiolipin (B. subtilis) + 0.010648 Anteisoheptadecanoylcardiolipin (B. subtilis) + Protein biosynthesis + DNA replication + RNA transcription => 40 ADP + 39.9969 Phosphate + 0.484611 PPi + 40 H+ + 0.00309647 Dimethylbenzimidazole + 0.00309647 Cobinamide + Biomass + 0.00309647 apo-ACP + 0.0250106 Peptidoglycan polymer (n-1 subunits) | cytosol | - | - | -
Peptidoglycan subunit synthesis | Undecaprenyl-diphospho-N-acetylmuramoyl--N-acetylglucosamine-L-ala-D-glu-meso-2-6-diaminopimeloyl-D-ala-D-ala + Peptidoglycan polymer (n-1 subunits) <=> Bactoprenyl diphosphate + Peptidoglycan polymer (n subunits) | cytosol | - | CELAL_RS06065 and CELAL_RS11070 and CELAL_RS11930 | -
anteisoheptadecanoyl-CDPdiacylglycerol:sn-glycerol-3-phosphate 3-phosphatidyltransferase | Glycerol-3-phosphate + CDP-1,2-dianteisoheptadecanoylglycerol <=> CMP + Dianteisoheptadecanoylphosphatidylglycerophosphate | cytosol | 2.7.8.5 | CELAL_RS19000 | -
anteisoheptadecanoyl-Phosphatidylglycerophosphate phosphohydrolase | H2O + Dianteisoheptadecanoylphosphatidylglycerophosphate => Phosphate + H+ + Dianteisoheptadecanoylphosphatidylglycerol | cytosol | 3.1.3.27 | - | -
anteisoheptadecanoyl-cardiolipin synthase | 2 Dianteisoheptadecanoylphosphatidylglycerol <=> Glycerol + Anteisoheptadecanoylcardiolipin (B. subtilis) | cytosol | - | CELAL_RS01425 and CELAL_RS15110 and CELAL_RS08955 | -
stearoyl-cardiolipin synthase | 2 Phosphatidylglycerol dioctadecanoyl <=> Glycerol + Stearoylcardiolipin (B. subtilis) | cytosol | - | CELAL_RS15110 and CELAL_RS01425 and CELAL_RS08955 | -
isoheptadecanoyl-cardiolipin synthase | 2 Diisoheptadecanoylphosphatidylglycerol <=> Glycerol + Isoheptadecanoylcardiolipin (B. subtilis) | cytosol | - | CELAL_RS15110 and CELAL_RS01425 and CELAL_RS08955 | -
myristoyl-cardiolipin synthase | 2 Phosphatidylglycerol ditetradecanoyl <=> Glycerol + Myristoylcardiolipin (B. subtilis) | cytosol | - | CELAL_RS01425 and CELAL_RS15110 and CELAL_RS08955 | -
isohexadecanoyl-cardiolipin synthase | 2 Diisohexadecanoylphosphatidylglycerol <=> Glycerol + Isohexadecanoylcardiolipin (B. subtilis) | cytosol | - | CELAL_RS15110 and CELAL_RS01425 and CELAL_RS08955 | -
isopentadecanoyl-cardiolipin synthase | 2 Diisopentadecanoylphosphatidylglycerol <=> Glycerol + Isopentadecanoylcardiolipin (B. subtilis) | cytosol | - | CELAL_RS01425 and CELAL_RS15110 and CELAL_RS08955 | -
palmitoyl-cardiolipin synthase | 2 Phosphatidylglycerol dihexadecanoyl <=> Glycerol + Palmitoylcardiolipin (B. subtilis) | cytosol | - | CELAL_RS01425 and CELAL_RS15110 and CELAL_RS08955 | -
isotetradecanoyl-cardiolipin synthase | 2 Diisotetradecanoylphosphatidylglycerol <=> Glycerol + Isotetradecanoylcardiolipin (B. subtilis) | cytosol | - | CELAL_RS01425 and CELAL_RS15110 and CELAL_RS08955 | -
anteisopentadecanoyl-cardiolipin synthase | 2 Dianteisopentadecanoylphosphatidylglycerol <=> Glycerol + Anteisopentadecanoylcardiolipin (B. subtilis) | cytosol | - | CELAL_RS15110 and CELAL_RS01425 and CELAL_RS08955 | -
anteisoheptadecanoyl-glycerol-3-phosphate O-acyltransferase | Glycerol-3-phosphate + fa12coa => CoA + 1-anteisoheptadecanoyl-sn-glycerol 3-phosphate | cytosol | 2.3.1.15 | - | -
12-methyl-tetra-decanoyl-ACP:[acyl-carrier-protein] transferase | CoA + 2 H+ + 12-methyl-tetra-decanoyl-ACP <=> fa4coa + ACP | cytosol | 2.3.1.0 | CELAL_RS10450 | -
anteisopentadecanoyl-1-acylglycerol-3-phosphate O-acyltransferase | fa4coa + 1-anteisopentadecanoyl-sn-glycerol 3-phosphate => CoA + H+ + 1,2-dianteisopentadecanoyl-sn-glycerol 3-phosphate | cytosol | 2.3.1.51 | CELAL_RS07565 and CELAL_RS08545 | -
anteisopentadecanoyl-phosphatidate cytidylyltransferase | CTP + 1,2-dianteisopentadecanoyl-sn-glycerol 3-phosphate <=> PPi + H+ + CDP-1,2-dianteisopentadecanoylglycerol | cytosol | 2.7.7.41 | CELAL_RS18995 and CELAL_RS11535 | -
anteisopentadecanoyl-CDPdiacylglycerol-serine O-phosphatidyltransferase | L-Serine + CDP-1,2-dianteisopentadecanoylglycerol => CMP + 2 H+ + Dianteisopentadecanoylphosphatidylserine | cytosol | 2.7.8.8 | CELAL_RS13315 | -
anteisopentadecanoyl-phosphatidylserine decarboxylase | 2 H+ + Dianteisopentadecanoylphosphatidylserine <=> CO2 + Dianteisopentadecanoylphosphatidylethanolamine | cytosol | 4.1.1.65 | CELAL_RS11530 | -
anteisopentadecanoyl-CDPdiacylglycerol:sn-glycerol-3-phosphate 3-phosphatidyltransferase | Glycerol-3-phosphate + CDP-1,2-dianteisopentadecanoylglycerol <=> CMP + Dianteisopentadecanoylphosphatidylglycerophosphate | cytosol | 2.7.8.5 | CELAL_RS19000 | -
anteisopentadecanoyl-Diacylglycerol kinase | ATP + 1,2-Dianteisopentadecanoyl-sn-glycerol <=> ADP + 1,2-dianteisopentadecanoyl-sn-glycerol 3-phosphate | cytosol | 2.7.1.107 | CELAL_RS18055 | -
12-methyl-tridecanoyl-ACP:[acyl-carrier-protein] transferase | CoA + 2 H+ + 12-methyl-tridecanoyl-ACP <=> fa1coa + ACP | cytosol | 2.3.1.0 | CELAL_RS10450 | -
isotetradecanoyl-1-acylglycerol-3-phosphate O-acyltransferase | fa1coa + 1-isotetradecanoyl-sn-glycerol 3-phosphate => CoA + H+ + 1,2-diisotetradecanoyl-sn-glycerol 3-phosphate | cytosol | 2.3.1.51 | CELAL_RS07565 and CELAL_RS08545 | -
isotetradecanoyl-phosphatidate cytidylyltransferase | CTP + 1,2-diisotetradecanoyl-sn-glycerol 3-phosphate <=> PPi + H+ + CDP-1,2-diisotetradecanoylglycerol | cytosol | 2.7.7.41 | CELAL_RS18995 and CELAL_RS11535 | -
isotetradecanoyl-CDPdiacylglycerol-serine O-phosphatidyltransferase | L-Serine + CDP-1,2-diisotetradecanoylglycerol => CMP + 2 H+ + Diisotetradecanoylphosphatidylserine | cytosol | 2.7.8.8 | CELAL_RS13315 | -
isotetradecanoyl-phosphatidylserine decarboxylase | 2 H+ + Diisotetradecanoylphosphatidylserine <=> CO2 + Diisotetradecanoylphosphatidylethanolamine | cytosol | 4.1.1.65 | CELAL_RS11530 | -
isotetradecanoyl-CDPdiacylglycerol:sn-glycerol-3-phosphate 3-phosphatidyltransferase | Glycerol-3-phosphate + CDP-1,2-diisotetradecanoylglycerol <=> CMP + Diisotetradecanoylphosphatidylglycerophosphate | cytosol | 2.7.8.5 | CELAL_RS19000 | -
isotetradecanoyl-Diacylglycerol kinase | ATP + 1,2-Diisotetradecanoyl-sn-glycerol <=> ADP + 1,2-diisotetradecanoyl-sn-glycerol 3-phosphate | cytosol | 2.7.1.107 | CELAL_RS18055 | -
15-methyl-hexa-decanoyl-ACP:[acyl-carrier-protein] transferase | CoA + 2 H+ + 15-methyl-hexa-decanoyl-ACP <=> fa11coa + ACP | cytosol | 2.3.1.0 | CELAL_RS10450 | -
isoheptadecanoyl-1-acylglycerol-3-phosphate O-acyltransferase | fa11coa + 1-isoheptadecanoyl-sn-glycerol 3-phosphate => CoA + H+ + 1,2-diisoheptadecanoyl-sn-glycerol 3-phosphate | cytosol | 2.3.1.51 | CELAL_RS07565 and CELAL_RS08545 | -
isoheptadecanoyl-Diacylglycerol kinase | ATP + 1,2-Diisoheptadecanoyl-sn-glycerol <=> ADP + 1,2-diisoheptadecanoyl-sn-glycerol 3-phosphate | cytosol | 2.7.1.107 | CELAL_RS18055 | -
isoheptadecanoyl-phosphatidate cytidylyltransferase | CTP + 1,2-diisoheptadecanoyl-sn-glycerol 3-phosphate <=> PPi + H+ + CDP-1,2-diisoheptadecanoylglycerol | cytosol | 2.7.7.41 | CELAL_RS18995 and CELAL_RS11535 | -
isoheptadecanoyl-CDPdiacylglycerol-serine O-phosphatidyltransferase | L-Serine + CDP-1,2-diisoheptadecanoylglycerol => CMP + 2 H+ + Diisoheptadecanoylphosphatidylserine | cytosol | 2.7.8.8 | CELAL_RS13315 | -
isoheptadecanoyl-phosphatidylserine decarboxylase | 2 H+ + Diisoheptadecanoylphosphatidylserine <=> CO2 + Diisoheptadecanoylphosphatidylethanolamine | cytosol | 4.1.1.65 | CELAL_RS11530 | -
isoheptadecanoyl-CDPdiacylglycerol:sn-glycerol-3-phosphate 3-phosphatidyltransferase | Glycerol-3-phosphate + CDP-1,2-diisoheptadecanoylglycerol <=> CMP + Diisoheptadecanoylphosphatidylglycerophosphate | cytosol | 2.7.8.5 | CELAL_RS19000 | -
isoheptadecanoyl-Phosphatidylglycerophosphate phosphohydrolase | H2O + Diisoheptadecanoylphosphatidylglycerophosphate => Phosphate + H+ + Diisoheptadecanoylphosphatidylglycerol | cytosol | 3.1.3.27 | - | -
isoheptadecanoyl-glycerol-3-phosphate O-acyltransferase | Glycerol-3-phosphate + fa11coa => CoA + 1-isoheptadecanoyl-sn-glycerol 3-phosphate | cytosol | 2.3.1.15 | - | -
3-methylbutanoyl-CoA:[acyl-carrier-protein] transferase | Isovaleryl-CoA + ACP <=> CoA + H+ + isovaleryl-ACP | cytosol | 2.3.1.0 | CELAL_RS10450 | -
3-methylbutanoyl-ACP:malonyl-[acyl-carrier-protein] C-acyltransferase (decarboxylating) | Malonyl-acyl-carrierprotein- + isovaleryl-ACP => CO2 + ACP + 5-methyl-3-oxo-hexanoyl-ACP | cytosol | 2.3.1.0 | CELAL_RS06650 and CELAL_RS15010 and CELAL_RS03580 and CELAL_RS12010 and CELAL_RS06340 and CELAL_RS05460 | -
5-methyl-3-oxo-hexanoyl-ACP:NADP+ oxidoreductase | NADPH + H+ + 5-methyl-3-oxo-hexanoyl-ACP <=> NADP + 5-methyl-3-hydroxy-hexanoyl-ACP | cytosol | 1.1.1.0 | CELAL_RS00355 and CELAL_RS06400 and CELAL_RS12375 and CELAL_RS03190 and CELAL_RS14120 and CELAL_RS18985 and CELAL_RS20640 and CELAL_RS13460 | -
5-methyl-3-hydroxy-hexanoyl-ACP hydro-lyase | 5-methyl-3-hydroxy-hexanoyl-ACP => H2O + 5-methyl-trans-hex-2-enoyl-ACP | cytosol | 4.2.1.0 | - | -
5-methyl-trans-hex-2-enoyl-ACP:NAD+ oxidoreductase (A-specific) | NADH + H+ + 5-methyl-trans-hex-2-enoyl-ACP => NAD + 5-methyl-hexanoyl-ACP | cytosol | 1.3.1.0 | CELAL_RS21140 | -
5-methyl-hexanoyl-ACP:malonyl-[acyl-carrier-protein] C-acyltransferase (decarboxylating) | Malonyl-acyl-carrierprotein- + 5-methyl-hexanoyl-ACP => CO2 + ACP + 7-methyl-3-oxo-octanoyl-ACP | cytosol | 2.3.1.0 | CELAL_RS06650 and CELAL_RS15010 and CELAL_RS03580 and CELAL_RS12010 and CELAL_RS06340 and CELAL_RS05460 | -
7-methyl-3-oxo-octanoyl-ACP:NADP+ oxidoreductase | NADPH + H+ + 7-methyl-3-oxo-octanoyl-ACP <=> NADP + 7-methyl-3-hydroxy-octanoyl-ACP | cytosol | 1.1.1.0 | CELAL_RS00355 and CELAL_RS06400 and CELAL_RS12375 and CELAL_RS03190 and CELAL_RS14120 and CELAL_RS18985 and CELAL_RS20640 and CELAL_RS13460 | -
7-methyl-3-hydroxy-octanoyl-ACP hydro-lyase | 7-methyl-3-hydroxy-octanoyl-ACP => H2O + 7-methyl-trans-oct-2-enoyl-ACP | cytosol | 4.2.1.0 | - | -
7-methyl-trans-oct-2-enoyl-ACP:NAD+ oxidoreductase (A-specific) | NADH + H+ + 7-methyl-trans-oct-2-enoyl-ACP => NAD + 7-methyl-octanoyl-ACP | cytosol | 1.3.1.0 | CELAL_RS21140 | -
7-methyl-octanoyl-ACP:malonyl-[acyl-carrier-protein] C-acyltransferase (decarboxylating) | Malonyl-acyl-carrierprotein- + 7-methyl-octanoyl-ACP => CO2 + ACP + 9-methyl-3-oxo-decanoyl-ACP | cytosol | 2.3.1.0 | CELAL_RS06650 and CELAL_RS15010 and CELAL_RS03580 and CELAL_RS12010 and CELAL_RS06340 and CELAL_RS05460 | -
9-methyl-3-oxo-decanoyl-ACP:NADP+ oxidoreductase | NADPH + H+ + 9-methyl-3-oxo-decanoyl-ACP <=> NADP + 9-methyl-3-hydroxy-decanoyl-ACP | cytosol | 1.1.1.0 | CELAL_RS00355 and CELAL_RS06400 and CELAL_RS12375 and CELAL_RS03190 and CELAL_RS14120 and CELAL_RS18985 and CELAL_RS20640 and CELAL_RS13460 | -
9-methyl-3-hydroxy-decanoyl-ACP hydro-lyase | 9-methyl-3-hydroxy-decanoyl-ACP => H2O + 9-methyl-trans-dec-2-enoyl-ACP | cytosol | 4.2.1.0 | - | -
9-methyl-trans-dec-2-enoyl-ACP:NAD+ oxidoreductase (A-specific) | NADH + H+ + 9-methyl-trans-dec-2-enoyl-ACP => NAD + 9-methyl-decanoyl-ACP | cytosol | 1.3.1.0 | CELAL_RS21140 | -
9-methyl-decanoyl-ACP:malonyl-[acyl-carrier-protein] C-acyltransferase (decarboxylating) | Malonyl-acyl-carrierprotein- + 9-methyl-decanoyl-ACP => CO2 + ACP + 11-methyl-3-oxo-dodecanoyl-ACP | cytosol | 2.3.1.0 | CELAL_RS06650 and CELAL_RS15010 and CELAL_RS03580 and CELAL_RS12010 and CELAL_RS06340 and CELAL_RS05460 | -
11-methyl-3-oxo-dodecanoyl-ACP:NADP+ oxidoreductase | NADPH + H+ + 11-methyl-3-oxo-dodecanoyl-ACP <=> NADP + 11-methyl-3-hydroxy-dodecanoyl-ACP | cytosol | 1.1.1.0 | CELAL_RS00355 and CELAL_RS12375 and CELAL_RS06400 and CELAL_RS03190 and CELAL_RS14120 and CELAL_RS18985 and CELAL_RS20640 and CELAL_RS13460 | -
11-methyl-3-hydroxy-dodecanoyl-ACP hydro-lyase | 11-methyl-3-hydroxy-dodecanoyl-ACP => H2O + 11-methyl-trans-dodec-2-enoyl-ACP | cytosol | 4.2.1.0 | - | -
11-methyl-trans-dodec-2-enoyl-ACP:NAD+ oxidoreductase (A-specific) | NADH + H+ + 11-methyl-trans-dodec-2-enoyl-ACP => NAD + 11-methyl-dodecanoyl-ACP | cytosol | 1.3.1.0 | CELAL_RS21140 | -
11-methyl-dodecanoyl-ACP:malonyl-[acyl-carrier-protein] C-acyltransferase (decarboxylating) | Malonyl-acyl-carrierprotein- + 11-methyl-dodecanoyl-ACP => CO2 + ACP + 13-methyl-3-oxo-tetra-decanoyl-ACP | cytosol | 2.3.1.0 | CELAL_RS06650 and CELAL_RS15010 and CELAL_RS03580 and CELAL_RS12010 and CELAL_RS06340 and CELAL_RS05460 | -
13-methyl-3-oxo-tetra-decanoyl-ACP:NADP+ oxidoreductase | NADPH + H+ + 13-methyl-3-oxo-tetra-decanoyl-ACP <=> NADP + 13-methyl-3-hydroxy-tetra-decanoyl-ACP | cytosol | 1.1.1.0 | CELAL_RS00355 and CELAL_RS06400 and CELAL_RS12375 and CELAL_RS03190 and CELAL_RS14120 and CELAL_RS18985 and CELAL_RS20640 and CELAL_RS13460 | -
13-methyl-3-hydroxy-tetra-decanoyl-ACP hydro-lyase | 13-methyl-3-hydroxy-tetra-decanoyl-ACP => H2O + 13-methyl-trans-tetra-dec-2-enoyl-ACP | cytosol | 4.2.1.0 | - | -
13-methyl-trans-tetra-dec-2-enoyl-ACP:NAD+ oxidoreductase (A-specific) | NADH + H+ + 13-methyl-trans-tetra-dec-2-enoyl-ACP => NAD + 13-methyl-tetra-decanoyl-ACP | cytosol | 1.3.1.0 | CELAL_RS21140 | -
13-methyl-tetra-decanoyl-ACP:malonyl-[acyl-carrier-protein] C-acyltransferase (decarboxylating) | Malonyl-acyl-carrierprotein- + 13-methyl-tetra-decanoyl-ACP => CO2 + ACP + 15-methyl-3-oxo-hexa-decanoyl-ACP | cytosol | 2.3.1.0 | CELAL_RS06650 and CELAL_RS15010 and CELAL_RS03580 and CELAL_RS12010 and CELAL_RS06340 and CELAL_RS05460 | -
15-methyl-3-oxo-hexa-decanoyl-ACP:NADP+ oxidoreductase | NADPH + H+ + 15-methyl-3-oxo-hexa-decanoyl-ACP <=> NADP + 15-methyl-3-hydroxy-hexa-decanoyl-ACP | cytosol | 1.1.1.0 | CELAL_RS00355 and CELAL_RS06400 and CELAL_RS12375 and CELAL_RS03190 and CELAL_RS14120 and CELAL_RS18985 and CELAL_RS20640 and CELAL_RS13460 | -
15-methyl-3-hydroxy-hexa-decanoyl-ACP hydro-lyase | 15-methyl-3-hydroxy-hexa-decanoyl-ACP => H2O + 15-methyl-trans-hexa-dec-2-enoyl-ACP | cytosol | 4.2.1.0 | - | -
15-methyl-trans-hexa-dec-2-enoyl-ACP:NAD+ oxidoreductase (A-specific) | NADH + H+ + 15-methyl-trans-hexa-dec-2-enoyl-ACP => NAD + 15-methyl-hexa-decanoyl-ACP | cytosol | 1.3.1.0 | CELAL_RS21140 | -
4-methyl-3-oxo-pentanoyl-ACP:NADP+ oxidoreductase | NADPH + H+ + 4-methyl-3-oxo-pentanoyl-ACP <=> NADP + 4-methyl-3-hydroxy-pentanoyl-ACP | cytosol | 1.1.1.0 | CELAL_RS00355 and CELAL_RS12375 and CELAL_RS06400 and CELAL_RS03190 and CELAL_RS14120 and CELAL_RS18985 and CELAL_RS20640 and CELAL_RS13460 | -
4-methyl-3-oxo-hexanoyl-ACP:NADP+ oxidoreductase | NADPH + H+ + 4-methyl-3-oxo-hexanoyl-ACP <=> NADP + 4-methyl-3-hydroxy-hexanoyl-ACP | cytosol | 1.1.1.0 | CELAL_RS00355 and CELAL_RS06400 and CELAL_RS12375 and CELAL_RS03190 and CELAL_RS14120 and CELAL_RS18985 and CELAL_RS20640 and CELAL_RS13460 | -
4-methyl-3-hydroxy-hexanoyl-ACP hydro-lyase | 4-methyl-3-hydroxy-hexanoyl-ACP => H2O + 4-methyl-trans-hex-2-enoyl-ACP | cytosol | 4.2.1.0 | - | -
4-methyl-trans-hex-2-enoyl-ACP:NAD+ oxidoreductase (A-specific) | NADH + H+ + 4-methyl-trans-hex-2-enoyl-ACP => NAD + 4-methyl-hexanoyl-ACP | cytosol | 1.3.1.0 | CELAL_RS21140 | -
4-methyl-hexanoyl-ACP:malonyl-[acyl-carrier-protein] C-acyltransferase (decarboxylating) | Malonyl-acyl-carrierprotein- + 4-methyl-hexanoyl-ACP => CO2 + ACP + 6-methyl-3-oxo-octanoyl-ACP | cytosol | 2.3.1.0 | CELAL_RS06650 and CELAL_RS15010 and CELAL_RS03580 and CELAL_RS12010 and CELAL_RS06340 and CELAL_RS05460 | -
6-methyl-3-oxo-octanoyl-ACP:NADP+ oxidoreductase | NADPH + H+ + 6-methyl-3-oxo-octanoyl-ACP <=> NADP + 6-methyl-3-hydroxy-octanoyl-ACP | cytosol | 1.1.1.0 | CELAL_RS00355 and CELAL_RS06400 and CELAL_RS12375 and CELAL_RS03190 and CELAL_RS14120 and CELAL_RS18985 and CELAL_RS20640 and CELAL_RS13460 | -
6-methyl-3-hydroxy-octanoyl-ACP hydro-lyase | 6-methyl-3-hydroxy-octanoyl-ACP => H2O + 6-methyl-trans-oct-2-enoyl-ACP | cytosol | 4.2.1.0 | - | -
6-methyl-trans-oct-2-enoyl-ACP:NAD+ oxidoreductase (A-specific) | NADH + H+ + 6-methyl-trans-oct-2-enoyl-ACP => NAD + 6-methyl-octanoyl-ACP | cytosol | 1.3.1.0 | CELAL_RS21140 | -